# Cardiolipin Biosynthesis CL(18:1(9Z)/18:1(11Z)/22:5(4Z,7Z,10Z,13Z,16Z)/18:2(9Z,12Z)) (SMP0070912, PW071928)

Organism: Mus musculus
Category: Metabolic

## Description
Cardiolipin (CL) is an important component of the inner mitochondrial membrane where it constitutes about 20% of the total lipid composition. It is essential for the optimal function of numerous enzymes that are involved in mitochondrial energy metabolism (Wikipedia). Cardiolipin biosynthesis occurs mainly in the mitochondria, but there also exists an alternative synthesis route for CDP-diacylglycerol that takes place in the endoplasmic reticulum. This second route may supplement this pathway. All membrane-localized enzymes are coloured dark green in the image. First, dihydroxyacetone phosphate (or glycerone phosphate) from glycolysis is used by the cytosolic enzyme glycerol-3-phosphate dehydrogenase [NAD(+)] to synthesize sn-glycerol 3-phosphate. Second, the mitochondrial outer membrane enzyme glycerol-3-phosphate acyltransferase esterifies an acyl-group to the sn-1 position of sn-glycerol 3-phosphate to form 1-acyl-sn-glycerol 3-phosphate (lysophosphatidic acid or LPA). Third, the enzyme 1-acyl-sn-glycerol-3-phosphate acyltransferase converts LPA into phosphatidic acid (PA or 1,2-diacyl-sn-glycerol 3-phosphate) by esterifying an acyl-group to the sn-2 position of the glycerol backbone. PA is then transferred to the inner mitochondrial membrane to continue cardiolipin synthesis. Fourth, magnesium-dependent phosphatidate cytidylyltransferase catalyzes the conversion of PA into CDP-diacylglycerol. Fifth, CDP-diacylglycerol--glycerol-3-phosphate 3-phosphatidyltransferase synthesizes phosphatidylglycerophosphate (PGP). Sixth, phosphatidylglycerophosphatase and protein-tyrosine phosphatase dephosphorylates PGP to form phosphatidylglycerol (PG). Last, cardiolipin synthase catalyzes the synthesis of cardiolipin by transferring a phosphatidyl group from a second CDP-diacylglycerol to PG. It requires a divalent metal cation cofactor.

## Reactions
1. NADH + Dihydroxyacetone phosphate + Hydrogen Ion => NAD + Glycerol 3-phosphate; enzyme: Glycerol-3-phosphate dehydrogenase [NAD(+)], cytoplasmic (Gpd1)
2. Oleoyl-CoA + Glycerol 3-phosphate => Coenzyme A + LPA(18:1(9Z)/0:0); enzyme: Glycerol-3-phosphate acyltransferase 1, mitochondrial (Gpam)
3. LPA(18:1(9Z)/0:0) + cis-Vaccenoyl-CoA => Coenzyme A + PA(18:1(9Z)/18:1(11Z)); enzyme: 1-acyl-sn-glycerol-3-phosphate acyltransferase epsilon (Agpat5)
4. Transport: PA(18:1(9Z)/18:1(11Z)) [Mitochondrial Outer Membrane] => PA(18:1(9Z)/18:1(11Z)) [Mitochondrial Inner Membrane]
5. Cytidine triphosphate + PA(18:1(9Z)/18:1(11Z)) => CDP-DG(18:1(9Z)/18:1(11Z)) + Pyrophosphate; enzyme: Phosphatidate cytidylyltransferase 2 (Cds2); EC 2.7.7.41
6. CDP-DG(18:1(9Z)/18:1(11Z)) + Glycerol 3-phosphate => Cytidine monophosphate + PGP(18:1(9Z)/18:1(11Z)); enzyme: CDP-diacylglycerol--glycerol-3-phosphate 3-phosphatidyltransferase, mitochondrial (Pgs1); EC 2.7.8.5
7. Water + PGP(18:1(9Z)/18:1(11Z)) => PG(18:1(9Z)/18:1(11Z)) + Phosphate; enzyme: Phosphatidylglycerophosphatase and protein-tyrosine phosphatase 1 (Ptpmt1)
8. PG(18:1(9Z)/18:1(11Z)) + CDP-DG(22:5(4Z,7Z,10Z,13Z,16Z)/18:2(9Z,12Z)) => Cytidine monophosphate + CL(18:1(9Z)/18:1(11Z)/22:5(4Z,7Z,10Z,13Z,16Z)/18:2(9Z,12Z)); enzyme: Cardiolipin synthase (CMP-forming) (Crls1)

## Linked pathways
Glycolysis via Dihydroxyacetone phosphate

## Proteins
Glycerol-3-phosphate acyltransferase 1, mitochondrial (Gpam, Q61586); Phosphatidylglycerophosphatase and protein-tyrosine phosphatase 1 (Ptpmt1, Q66GT5); CDP-diacylglycerol--glycerol-3-phosphate 3-phosphatidyltransferase, mitochondrial (Pgs1, Q8BHF7); Phosphatidate cytidylyltransferase 2 (Cds2, Q99L43); 1-acyl-sn-glycerol-3-phosphate acyltransferase epsilon (Agpat5, Q9D1E8); Cardiolipin synthase (CMP-forming) (Crls1, Q80ZM8); Glycerol-3-phosphate dehydrogenase [NAD(+)], cytoplasmic (Gpd1, P13707)

## Metabolites
CDP-DG(18:1(9Z)/18:1(11Z)); CDP-DG(22:5(4Z,7Z,10Z,13Z,16Z)/18:2(9Z,12Z)); CL(18:1(9Z)/18:1(11Z)/22:5(4Z,7Z,10Z,13Z,16Z)/18:2(9Z,12Z)); Coenzyme A; Cytidine monophosphate; Cytidine triphosphate; Dihydroxyacetone phosphate; Glycerol 3-phosphate; Hydrogen Ion; LPA(18:1(9Z)/0:0); NAD; NADH; Oleoyl-CoA; PA(18:1(9Z)/18:1(11Z)); PG(18:1(9Z)/18:1(11Z)); PGP(18:1(9Z)/18:1(11Z)); Phosphate; Pyrophosphate; Water; cis-Vaccenoyl-CoA